Pyrimidine metabolism in Aphanizomenon flos aquae NIES 81
Subsystem of EMBL GEMs Aphanizomenon flos aquae NIES 81, a genome-scale metabolic model of Aphanizomenon flos aquae NIES 81. It holds 4 reactions and 3 genes.
The model file names no subsystems; reactions are grouped by the subsystem or pathway that their identifiers have in BiGG, VMH, KEGG or MetaCyc, so a group may be only a fragment of its pathway.

1. DCTP deaminase, EC 3.5.4.13
   CTP + H+ + H2O → Ammonium + UTP  (cytosol)
   Genes: WP_027404789.1

2. Nucleoside-triphosphatase (UTP), EC 3.6.1.5
   H2O + UTP → H+ + Phosphate + UDP  (cytosol)
   Genes: WP_027404306.1

3. ITP:cytidine 5'-phosphotransferase, EC 2.7.1.48
   Cytidine + ITP → CMP + H+ + IDP  (cytosol)

4. Pyruvate kinase(5), EC 2.7.1.40
   H+ + IDP + Phosphoenolpyruvate → ITP + Pyruvate  (cytosol)
   Genes: WP_027403929.1

Genes: WP_027404789.1, WP_027404306.1, WP_027403929.1